One subsystem of GCA_042849935.1 (dienerlab/2026_strain_course), a genome-scale metabolic model of an organism or community that the file does not name: 5 reactions and 2 genes.

1. D-glucose-6-phosphate:NADP+ 1-oxidoreductase, EC 1.1.1.49
   NADP + D-glucose-6-phosphate <-> H+ + NADPH + 6-phospho-D-glucono-1-5-lactone  (cytosol)
   Genes: BAABZL010000001_1_5194

2. beta-D-Glucose-6-phosphate:NADP+ 1-oxoreductase, EC 1.1.1.49
   NADP + beta-D-Glucose 6-phosphate <-> H+ + NADPH + 6-phospho-D-glucono-1-5-lactone  (cytosol)
   Genes: BAABZL010000001_1_5194

3. D-glucose-6-phosphate:NADP+ 1-oxidoreductase, EC 1.1.1.49
   NADP + 6-O-phosphonato-alpha-D-glucopyranose <-> H+ + NADPH + 6-phospho-D-glucono-1-5-lactone  (cytosol)
   Genes: BAABZL010000001_1_5194

4. 6-Phospho-D-gluconate:NADP+ 2-oxidoreductase (decarboxylating), EC 1.1.1.44
   NADP + 6-Phospho-D-gluconate -> CO2 + NADPH + D-Ribulose5-phosphate  (cytosol)
   Genes: BAABZL010000001_1_5193

5. rxn11040, EC 1.1.1.44
   NAD + 6-Phospho-D-gluconate -> CO2 + NADH + D-Ribulose5-phosphate  (cytosol)
   Genes: BAABZL010000001_1_5193

Subsystem: pentose phosphate pathway (oxidative branch) I